L-citrulline biosynthesis in an organism or community that the file does not name
Subsystem of output_orthofinder_from_ec042 (PaulineGHG/aucomana), a genome-scale metabolic model of an organism or community that the file does not name. It holds 5 reactions and 17 genes.

1. GMP synthase [glutamine-hydrolyzing]
   L-glutamine + H2O -> L-glutamate + ammonium  (cytosol)
   Genes: (UTI89_C0037) or (UTI89_C0668) or (UTI89_C2298) or (UTI89_C0036) or (UTI89_C2296) or (UTI89_C1743) or (UTI89_C3649) or (UTI89_C3650) or (UTI89_C3149) or (UTI89_C0516) or (UTI89_C2825)

2. glutamate 5-kinase
   L-glutamate + ATP -> γ-L-glutamyl 5-phosphate + ADP  (cytosol)
   Genes: UTI89_C0283

3. gamma-glutamyl phosphate reductase
   γ-L-glutamyl 5-phosphate + NADPH + H+ -> NADP+ + L-glutamate-5-semialdehyde + phosphate  (cytosol)
   Genes: UTI89_C0284

4. ornithine carbamoyltransferase subunit I
   L-ornithine + carbamoyl phosphate <-> H+ + L-citrulline + phosphate  (cytosol)
   Genes: (UTI89_C4855 and UTI89_C4860) or (UTI89_C3255)

5. bifunctional protein PutA [includes: proline dehydrogenase; delta-1-pyrroline-5-carboxylate dehydrogenase]
   an electron-transfer quinone + L-proline -> an electron-transfer quinol + H+ + (S)-1-pyrroline-5-carboxylate  (cytosol)
   Genes: UTI89_C1077

Genes: UTI89_C0037, UTI89_C0668, UTI89_C2298, UTI89_C0036, UTI89_C2296, UTI89_C1743, UTI89_C3649, UTI89_C3650, UTI89_C3149, UTI89_C0516, UTI89_C2825, UTI89_C0283, UTI89_C0284, UTI89_C4855, UTI89_C4860, UTI89_C3255, UTI89_C1077